# Cardiolipin Biosynthesis CL(15:0/a-21:0/i-22:0/a-25:0) (SMP0663360)

Organism: Rattus norvegicus
Category: Metabolite Pathway / Metabolic
Propagated by homology from SMP0222847

## Summary
Cardiolipin (CL) is an important component of the inner mitochondrial membrane where it constitutes about 20% of the total lipid composition. It is essential for the optimal function of numerous enzymes that are involved in mitochondrial energy metabolism (Wikipedia). Cardiolipin biosynthesis occurs mainly in the mitochondria, but there also exists an alternative synthesis route for CDP-diacylglycerol that takes place in the endoplasmic reticulum. This second route may supplement this pathway. All membrane-localized enzymes are coloured dark green in the image. First, dihydroxyacetone phosphate (or glycerone phosphate) from glycolysis is used by the cytosolic enzyme glycerol-3-phosphate dehydrogenase [NAD(+)] to synthesize sn-glycerol 3-phosphate. Second, the mitochondrial outer membrane enzyme glycerol-3-phosphate acyltransferase esterifies an acyl-group to the sn-1 position of sn-glycerol 3-phosphate to form 1-acyl-sn-glycerol 3-phosphate (lysophosphatidic acid or LPA). Third, the enzyme 1-acyl-sn-glycerol-3-phosphate acyltransferase converts LPA into phosphatidic acid (PA or 1,2-diacyl-sn-glycerol 3-phosphate) by esterifying an acyl-group to the sn-2 position of the glycerol backbone. PA is then transferred to the inner mitochondrial membrane to continue cardiolipin synthesis. Fourth, magnesium-dependent phosphatidate cytidylyltransferase catalyzes the conversion of PA into CDP-diacylglycerol. Fifth, CDP-diacylglycerol--glycerol-3-phosphate 3-phosphatidyltransferase synthesizes phosphatidylglycerophosphate (PGP). Sixth, phosphatidylglycerophosphatase and protein-tyrosine phosphatase dephosphorylates PGP to form phosphatidylglycerol (PG). Last, cardiolipin synthase catalyzes the synthesis of cardiolipin by transferring a phosphatidyl group from a second CDP-diacylglycerol to PG. It requires a divalent metal cation cofactor.

## References
PMID 15057822, PMID 22673903, PMID 15489334, PMID 15632090